model1 (rafaefarrukh/BSc_Thesis): Coenzymes and prosthetic groups
Organism: an organism or community that the file does not name
5 reactions and 5 genes.
The model file names no subsystems; reactions are grouped by the subsystem or pathway that their identifiers have in BiGG, VMH, KEGG or MetaCyc, so a group may be only a fragment of its pathway.

- 5-amino-1-(5-phospho-D-ribosyl)imidazole + H2O → 4-Amino-5-hydroxymethyl-2-methylpyrimidine + Glycolaldehyde + 0.5 O2 + Phosphate in the cytosol. 4 amino 5 hydroxymethyl 2 methylpyrimidine synthetase, encoded by MPDKNC_01232.
- Fe2+ + Protoporphyrin → 2 H+ + Protoheme in the cytosol. Heme B synthesis reaction (EC 4.99.1.1), encoded by MPDKNC_01649.
- 2 S-Adenosyl-L-methionine + Uroporphyrinogen III → 2 S-Adenosyl-L-homocysteine + 2 H+ + Dihydrosirohydrochlorin in the cytosol. Uroporphyrinogen methyltransferase (EC 2.1.1.107), encoded by MPDKNC_02414.
- Nicotinamide adenine dinucleotide + Dihydrosirohydrochlorin → H+ + Nicotinamide adenine dinucleotide - reduced + Sirohydrochlorin in the cytosol. Sirohydrochlorin dehydrogenase  NAD (EC 1.3.1.76), encoded by MPDKNC_02412.
- Fe2+ + Sirohydrochlorin → 2 H+ + Siroheme in the cytosol. Sirohydrochlorin ferrochetalase (EC 4.99.1.4), encoded by MPDKNC_02413.